674529.0 (lanl/friendlyNets): Streptomycin biosynthesis
Organism: Bacteroides faecis
8 reactions and 13 genes.
The model file names no subsystems; reactions are grouped by the subsystem or pathway that their identifiers have in BiGG, VMH, KEGG or MetaCyc, so a group may be only a fragment of its pathway.

reaction | equation | compartment | EC | gene rule | PMID
dTTP:alpha-D-glucose-1-phosphate thymidylyltransferase | Glucose-1-phosphate + TTP -> PPi + dTDPglucose | cytosol | 2.7.7.24 | rfbA or WP_109114744.1 | -
dTDPglucose 4,6-hydro-lyase | dTDPglucose -> H2O + dTDP-4-oxo-6-deoxy-D-glucose | cytosol | 4.2.1.46 | WP_109114745.1 | -
dTDP-4-dehydro-6-deoxy-D-glucose 3,5-epimerase | dTDP-4-oxo-6-deoxy-D-glucose <-> dTDP-4-oxo-L-rhamnose | cytosol | 5.1.3.13 | WP_109116096.1 or rfbC | -
dTDP-6-deoxy-L-mannose:NADP+ 4-oxidoreductase | dTDP-rhamnose + NADP <-> NADPH + H+ + dTDP-4-oxo-L-rhamnose | cytosol | 1.1.1.133 | rfbD or K6V30_RS15655 | -
ATP:D-glucose 6-phosphotransferase | ATP + D-Glucose -> ADP + H+ + D-glucose-6-phosphate | cytosol | 2.7.1.1, 2.7.1.2 | WP_109116070.1 | -
1D-myo-inositol-3-phosphate lyase (isomerizing) | D-glucose-6-phosphate <-> Inositol 3-phosphate | cytosol | 5.5.1.4 | K6V30_RS21140 | -
1D-myo-Inositol 3-phosphate phosphohydrolase | Inositol 3-phosphate + H2O -> Phosphate + L-Inositol | cytosol | 3.1.3.25 | K6V30_RS03000 | -
myo-Inositol:NAD+ 2-oxidoreductase | NAD + L-Inositol <-> 2-Inosose + NADH + H+ | cytosol | 1.1.1.18 | WP_109115429.1 or WP_109115421.1 or WP_109115454.1 | -